Folate Metabolism in an organism or community that the file does not name
Subsystem of JX_bin_36_pep (JianfengLiu1/Biohydrogen_GEMs_iMeta), a genome-scale metabolic model of an organism or community that the file does not name. It holds 8 reactions and 5 genes.
The model file names no subsystems; reactions are grouped by the subsystem or pathway that their identifiers have in BiGG, VMH, KEGG or MetaCyc, so a group may be only a fragment of its pathway.

1. Folate reductase (FOLR2), EC 1.5.1.3
   Folate + NADPH + H+ => 7,8-Dihydrofolate + NADP+  (cytosol)
   Genes: JX_bin_36_GM000970

2. Formate-tetrahydrofolate ligase (FTHFLi), EC 6.3.4.3
   ATP + Formate + 5,6,7,8-Tetrahydrofolate => 10-Formyltetrahydrofolate + ADP + Phosphate  (cytosol)
   Genes: JX_bin_36_GM000781

3. Methenyltetrahydrofolate cyclohydrolase (MTHFC), EC 1.5.1.15, 3.5.4.9
   H2O + 5,10-Methenyltetrahydrofolate <=> 10-Formyltetrahydrofolate + H+  (cytosol)
   Genes: JX_bin_36_GM001229

4. Methylenetetrahydrofolate dehydrogenase (NADP) (MTHFD), EC 1.5.1.5
   5,10-Methylenetetrahydrofolate + NADP+ <=> 5,10-Methenyltetrahydrofolate + NADPH  (cytosol)
   Genes: JX_bin_36_GM001229

5. Tetrahydrofolate aminomethyltransferase (THFAT), EC 2.1.2.10
   H2O + 5,10-Methenyltetrahydrofolate => 5-Formyltetrahydrofolate + H+  (cytosol)
   Genes: JX_bin_36_GM001327

6. Methylenetetrahydrofolate dehydrogenase  NAD (MTHFD2i), EC 1.5.1.15
   5,10-Methylenetetrahydrofolate + NAD+ => 5,10-Methenyltetrahydrofolate + NADH  (cytosol)

7. 5 10 methylenetetrahydrofolatereductase  NADPH (MTHFR3), EC 1.5.1.20
   2 H+ + 5,10-Methylenetetrahydrofolate + NADPH => 5-Methyltetrahydrofolate + NADP+  (cytosol)
   Genes: JX_bin_36_GM001680

8. Unk 49 (unkFol)
   2-Amino-4-hydroxy-6-(erythro-1,2,3-trihydroxypropyl)dihydropteridine triphosphate + 2 H2O => Dihydroneopterin + H+ + Phosphate + Diphosphate  (cytosol)

Genes: JX_bin_36_GM000970, JX_bin_36_GM000781, JX_bin_36_GM001229, JX_bin_36_GM001680, JX_bin_36_GM001327